Fatty Acid Metabolism in an organism or community that the file does not name
Subsystem of SRR9205753.asm1 (Gibbons-Lab/2021_microbiome_course_data), a genome-scale metabolic model of an organism or community that the file does not name. It holds 37 reactions and 13 genes.
The model file names no subsystems; reactions are grouped by the subsystem or pathway that their identifiers have in BiGG, VMH, KEGG or MetaCyc, so a group may be only a fragment of its pathway.

- 3 Hydroxy 4Z decenoyl CoA <-> 2 trans 4 cis decadienoyl CoA + H2O in the cytosol. 3 hydroxyacyl CoA dehydratase  3 hydroxy  4Z  decenyl CoA, encoded by k141_30_49.
- H2O + Linoleic coenzyme A -> CoA + H+ + Linoleic acid (all cis C18:2) n-6 in the cytosol. Linoleoyl-CoA hydrolase (18:2(9Z,12Z)) (EC 3.1.2.2), no gene assigned.
- ATP + CoA + Tetradecenoate (n-C14:1) -> AMP + Diphosphate + Tetradecenoyl-CoA (n-C14:1CoA) in the cytosol. Fatty acid  CoA ligase  tetradecenoate (EC 6.2.1.3), encoded by k141_102_171 or k141_113_352 or k141_124_176 or k141_44_6 or k141_63_256 or k141_63_333.
- ATP + CoA + Hexanoate (n-C6:0) -> AMP + Hexanoyl-CoA (n-C6:0CoA) + Diphosphate in the cytosol. Fatty acid  CoA ligase  hexanoate, encoded by k141_63_333.
- ATP [cytosol] + CoA [cytosol] + H+ [periplasm] + Heptanoate [periplasm] -> AMP [cytosol] + H+ [cytosol] + Heptanoyl-COA [cytosol] + Diphosphate [cytosol]. Fatty acid  CoA ligase  heptanoate transport via vectoral Co A coupling, encoded by k141_124_407 or k141_63_333.
- FAD + Heptanoyl-COA + 2 H+ <-> FADH2 + Hep 2 enoyl CoA in the cytosol. Acyl CoA dehydrogenase  heptanoyl CoA, no gene assigned.
- H2O + Heptanoyl-COA -> CoA + H+ + Heptanoate in the cytosol. Fatty acid CoA thioesterase  heptanoate, no gene assigned.
- ATP + CoA + Heptanoate -> AMP + Heptanoyl-COA + Diphosphate in the cytosol. Acyl-CoA synthetase (7:0), encoded by k141_124_176 or k141_63_333.
- ATP [cytosol] + CoA [cytosol] + H+ [periplasm] + 10 Phenyldecanoic acid [periplasm] -> AMP [cytosol] + H+ [cytosol] + Phenyl Decanoyl CoA Phe C100CoA [cytosol] + Diphosphate [cytosol]. Fatty acid  CoA ligase  Phenyl decanoate transport via vectoral Co A coupling, encoded by k141_124_407 or k141_63_333.
- FAD + Phenyl Decanoyl CoA Phe C100CoA + 2 H+ <-> FADH2 + Phenyl deca 2 enoyl CoA in the cytosol. Acyl CoA dehydrogenase  Phenyldecanoyl CoA, encoded by k141_13_24.
- ATP [cytosol] + CoA [cytosol] + H+ [periplasm] + 5 phenylvaleric acid [periplasm] -> AMP [cytosol] + H+ [cytosol] + Diphosphate [cytosol] + Phenyl Pentanoyl CoA Phe C50CoA [cytosol]. Fatty acid  CoA ligase  Phenyl pentanoate transport via vectoral Co A coupling, encoded by k141_124_407 or k141_63_333.
- FAD + Phenyl Pentanoyl CoA Phe C50CoA + 2 H+ <-> FADH2 + Phenyl pent 2 enoyl CoA in the cytosol. Acyl CoA dehydrogenase  Phenylpentanoyl CoA, encoded by k141_13_24.
- ATP [cytosol] + CoA [cytosol] + H+ [periplasm] + 6 Phenylhexanoic acid [periplasm] -> AMP [cytosol] + H+ [cytosol] + Phenyl Hexanoyl CoA Phe C160CoA [cytosol] + Diphosphate [cytosol]. Fatty acid  CoA ligase  Phenyl hexanoate transport via vectoral Co A coupling, encoded by k141_124_407 or k141_63_333.
- FAD + Phenyl Hexanoyl CoA Phe C160CoA + 2 H+ <-> FADH2 + Phenyl hexa 2 enoyl CoA in the cytosol. Acyl CoA dehydrogenase  Phenylhexanoyl CoA, encoded by k141_13_24.
- ATP [cytosol] + CoA [cytosol] + H+ [periplasm] + 7 Phenylheptanoic acid [periplasm] -> AMP [cytosol] + H+ [cytosol] + Phenyl Heptanoyl CoA Phe C70CoA [cytosol] + Diphosphate [cytosol]. Fatty acid  CoA ligase  Phenyl heptanoate transport via vectoral Co A coupling, encoded by k141_124_407 or k141_63_333.
- FAD + Phenyl Heptanoyl CoA Phe C70CoA + 2 H+ <-> FADH2 + Phenyl hepta 2 enoyl CoA in the cytosol. Acyl CoA dehydrogenase  Phenylheptanoyl CoA, encoded by k141_13_24.
- ATP [cytosol] + CoA [cytosol] + H+ [periplasm] + 8 Phenyloctanoic acid [periplasm] -> AMP [cytosol] + H+ [cytosol] + Phenyl Octanoyl CoA Phe C80CoA [cytosol] + Diphosphate [cytosol]. Fatty acid  CoA ligase  Phenyl octanoate transport via vectoral Co A coupling, encoded by k141_124_407 or k141_63_333.
- FAD + Phenyl Octanoyl CoA Phe C80CoA + 2 H+ <-> FADH2 + Phenyl octa 2 enoyl CoA in the cytosol. Acyl CoA dehydrogenase  Phenyloctanoyl CoA, encoded by k141_13_24.
- ATP [cytosol] + CoA [cytosol] + H+ [periplasm] + 9 Phenylnonanoic acid [periplasm] -> AMP [cytosol] + H+ [cytosol] + Phenyl nonanoyl CoA Phe C90CoA [cytosol] + Diphosphate [cytosol]. Fatty acid  CoA ligase  Phenyl nonanoate transport via vectoral Co A coupling, encoded by k141_124_407 or k141_63_333.
- FAD + Phenyl nonanoyl CoA Phe C90CoA + 2 H+ <-> FADH2 + Phenyl nona 2 enoyl CoA in the cytosol. Acyl CoA dehydrogenase  Phenylnonanoyl CoA, encoded by k141_13_24.
- 3 Hydroxy 4Z decenoyl CoA + NAD+ -> 3 oxo 4Z decenoyl CoA + H+ + NADH in the cytosol. 3 hydroxyacyl CoA dehydrogenase  3 oxo  4Z  decenyl CoA, no gene assigned.
- H2O + Vaccenyl coenzyme A -> CoA + H+ + Vaccenic acid in the cytosol. Palmitoyl Coenzyme A Hydrolase, no gene assigned.
- H+ + Malonyl CoA -> Acetyl-CoA + CO2 in the cytosol. Malonyl-CoA Decarboxylase cytoplasmic (EC 4.1.1.9), encoded by k141_130_44 and k141_47_105.
- Acetyl-CoA + 8 H+ + 3 Malonyl CoA + 6 NADPH -> 3 CO2 + 4 CoA + 2 H2O + 6 NADP+ + Octanoate (n-C8:0) in the cytosol. Fatty acid synthase  n C80   lumped reaction (EC 2.3.1.85), encoded by k141_124_433.
- 3 H+ + Malonyl CoA + 2 NADPH + Octanoate (n-C8:0) -> CO2 + CoA + Decanoate (n-C10:0) + H2O + 2 NADP+ in the cytosol. Fatty acid synthase  n C100 (EC 2.3.1.85), encoded by k141_124_433.
- Decanoate (n-C10:0) + 3 H+ + Malonyl CoA + 2 NADPH -> CO2 + CoA + Dodecanoate (n-C12:0) + H2O + 2 NADP+ in the cytosol. Fatty acid synthase  n C120 (EC 2.3.1.85), encoded by k141_124_433.
- Dodecanoate (n-C12:0) + 3 H+ + Malonyl CoA + 2 NADPH -> CO2 + CoA + H2O + 2 NADP+ + Tetradecanoate (n-C14:0) in the cytosol. Fatty acid synthase  n C140 (EC 2.3.1.85), encoded by k141_105_308 or k141_124_433.
- 3 H+ + Malonyl CoA + 2 NADPH + Tetradecanoate (n-C14:0) -> CO2 + CoA + H2O + Hexadecanoate (n-C16:0) + 2 NADP+ in the cytosol. Fatty acid synthase  n C160 (EC 2.3.1.85), encoded by k141_124_433.
- 3 H+ + Hexadecanoate (n-C16:0) + Malonyl CoA + 2 NADPH -> CO2 + CoA + H2O + 2 NADP+ + Octadecanoate (n-C18:0) in the cytosol. Fatty acid synthase  n C180 (EC 2.3.1.85), encoded by k141_124_433.
- 4 H+ + Hexadecanoate (n-C16:0) + Malonyl CoA + 3 NADPH + O2 -> CO2 + CoA + 3 H2O + 3 NADP+ + Octadecenoate (n-C18:1) in the cytosol. Fatty acid synthase  n C181, encoded by k141_124_433.
- 4 H+ + Malonyl CoA + 3 NADPH + O2 + Tetradecanoate (n-C14:0) -> CO2 + CoA + 3 H2O + Hexadecenoate (n-C16:1) + 3 NADP+ in the cytosol. Fatty acid synthase  n C161, encoded by k141_124_433.
- ATP + CoA + Dodecanoate (n-C12:0) -> AMP + Dodecanoyl-CoA (n-C12:0CoA) + Diphosphate in the cytosol. Long-Chain-Fatty-Acid Coenzyme A Ligase, encoded by k141_102_171 or k141_124_176 or k141_44_6 or k141_63_256 or k141_63_333.
- H2O + Phosphatidylethanolamine (dihexadecanoyl, n-C16:0) -> 2-Acyl-sn-glycero-3-phosphoethanolamine (n-C16:0) + H+ + Hexadecanoate (n-C16:0) in the cytosol. PLIPA1E160 (EC 3.1.1.32), no gene assigned.
- H2O + Pentanoyl-CoA -> CoA + H+ + Pentanoate in the cytosol. Fatty acid CoA thioesterase  pentanoate, no gene assigned.
- ATP + CoA + Pentanoate -> AMP + Diphosphate + Pentanoyl-CoA in the cytosol. Fatty acid  CoA ligase  pentanoate, encoded by k141_63_333.
- H2O + Nonanoyl CoA -> CoA + H+ + Nonanoate in the cytosol. Fatty acid CoA thioesterase  nonanoate, no gene assigned.
- ATP + CoA + Nonanoate -> AMP + Nonanoyl CoA + Diphosphate in the cytosol. Fatty acid  CoA ligase  nonanoic acid, encoded by k141_63_333.